Cardiolipin Biosynthesis CL(18:0/20:2(11Z,14Z)/16:0/20:2(11Z,14Z)) (SMP0650909)

Organism: Rattus norvegicus
Category: Metabolite Pathway / Metabolic
Propagated by homology from SMP0213002

Summary
Cardiolipin (CL) is an important component of the inner mitochondrial membrane where it constitutes about 20% of the total lipid composition. It is essential for the optimal function of numerous enzymes that are involved in mitochondrial energy metabolism (Wikipedia). Cardiolipin biosynthesis occurs mainly in the mitochondria, but there also exists an alternative synthesis route for CDP-diacylglycerol that takes place in the endoplasmic reticulum. This second route may supplement this pathway. All membrane-localized enzymes are coloured dark green in the image. First, dihydroxyacetone phosphate (or glycerone phosphate) from glycolysis is used by the cytosolic enzyme glycerol-3-phosphate dehydrogenase [NAD(+)] to synthesize sn-glycerol 3-phosphate. Second, the mitochondrial outer membrane enzyme glycerol-3-phosphate acyltransferase esterifies an acyl-group to the sn-1 position of sn-glycerol 3-phosphate to form 1-acyl-sn-glycerol 3-phosphate (lysophosphatidic acid or LPA). Third, the enzyme 1-acyl-sn-glycerol-3-phosphate acyltransferase converts LPA into phosphatidic acid (PA or 1,2-diacyl-sn-glycerol 3-phosphate) by esterifying an acyl-group to the sn-2 position of the glycerol backbone. PA is then transferred to the inner mitochondrial membrane to continue cardiolipin synthesis. Fourth, magnesium-dependent phosphatidate cytidylyltransferase catalyzes the conversion of PA into CDP-diacylglycerol. Fifth, CDP-diacylglycerol--glycerol-3-phosphate 3-phosphatidyltransferase synthesizes phosphatidylglycerophosphate (PGP). Sixth, phosphatidylglycerophosphatase and protein-tyrosine phosphatase dephosphorylates PGP to form phosphatidylglycerol (PG). Last, cardiolipin synthase catalyzes the synthesis of cardiolipin by transferring a phosphatidyl group from a second CDP-diacylglycerol to PG. It requires a divalent metal cation cofactor.

References
PMID 15057822, PMID 22673903, PMID 15489334, PMID 15632090